Pathway: Fatty acid metabolism - Trypanosoma brucei gambiense
KEGG pathway tbg01212
Organism: Trypanosoma brucei gambiense (Eukaryotes > Protists > Euglenozoa > Kinetoplasts)
Projected from a reference pathway through KEGG orthologs, so not all of it need apply to this organism.
Class: Pathway map

[Reactions]
* Acetyl-[acyl-carrier protein] + Malonyl-[acyl-carrier protein] => Acetoacetyl-[acp]. Acetyl-[acyl-carrier protein] + Malonyl-[acyl-carrier protein] <=> Acetoacetyl-[acp] + CO2 + Acyl-carrier protein (R04355, EC 2.3.1.179). Catalysed by 3-oxoacyl-[acyl-carrier-protein] synthase II: TbgDal_II2150.
* Acetoacetyl-[acp] => (3R)-3-Hydroxybutanoyl-[acyl-carrier protein]. (3R)-3-Hydroxybutanoyl-[acyl-carrier protein] + NADP+ <=> Acetoacetyl-[acp] + NADPH + H+ (R04533, EC 1.1.1.100). Catalysed by 3-oxoacyl-[acyl-carrier protein] reductase: TbgDal_II3240.
* Butyryl-[acp] + Malonyl-[acyl-carrier protein] => 3-Oxohexanoyl-[acp]. Butyryl-[acp] + Malonyl-[acyl-carrier protein] <=> 3-Oxohexanoyl-[acp] + CO2 + Acyl-carrier protein (R04952, EC 2.3.1.179). Catalysed by 3-oxoacyl-[acyl-carrier-protein] synthase II: TbgDal_II2150.
* 3-Oxohexanoyl-[acp] => (3R)-3-Hydroxyhexanoyl-[acyl-carrier protein]. (3R)-3-Hydroxyhexanoyl-[acyl-carrier protein] + NADP+ <=> 3-Oxohexanoyl-[acp] + NADPH + H+ (R04953, EC 1.1.1.100). Catalysed by 3-oxoacyl-[acyl-carrier protein] reductase: TbgDal_II3240.
* Hexanoyl-[acp] + Malonyl-[acyl-carrier protein] => 3-Oxooctanoyl-[acp]. Hexanoyl-[acp] + Malonyl-[acyl-carrier protein] <=> 3-Oxooctanoyl-[acp] + CO2 + Acyl-carrier protein (R04957, EC 2.3.1.179). Catalysed by 3-oxoacyl-[acyl-carrier-protein] synthase II: TbgDal_II2150.
* 3-Oxooctanoyl-[acp] => (3R)-3-Hydroxyoctanoyl-[acyl-carrier protein]. (3R)-3-Hydroxyoctanoyl-[acyl-carrier protein] + NADP+ <=> 3-Oxooctanoyl-[acp] + NADPH + H+ (R04536, EC 1.1.1.100). Catalysed by 3-oxoacyl-[acyl-carrier protein] reductase: TbgDal_II3240.
* Octanoyl-[acp] + Malonyl-[acyl-carrier protein] => 3-Oxodecanoyl-[acp]. Octanoyl-[acp] + Malonyl-[acyl-carrier protein] <=> 3-Oxodecanoyl-[acp] + CO2 + Acyl-carrier protein (R04960, EC 2.3.1.179). Catalysed by 3-oxoacyl-[acyl-carrier-protein] synthase II: TbgDal_II2150.
* 3-Oxodecanoyl-[acp] => (3R)-3-Hydroxydecanoyl-[acyl-carrier protein]. (3R)-3-Hydroxydecanoyl-[acyl-carrier protein] + NADP+ <=> 3-Oxodecanoyl-[acp] + NADPH (R04534, EC 1.1.1.100). Catalysed by 3-oxoacyl-[acyl-carrier protein] reductase: TbgDal_II3240.
* Decanoyl-[acp] + Malonyl-[acyl-carrier protein] => 3-Oxododecanoyl-[acp]. Decanoyl-[acp] + Malonyl-[acyl-carrier protein] <=> 3-Oxododecanoyl-[acp] + CO2 + Acyl-carrier protein (R04963, EC 2.3.1.179). Catalysed by 3-oxoacyl-[acyl-carrier-protein] synthase II: TbgDal_II2150.
* 3-Oxododecanoyl-[acp] => (3R)-3-Hydroxydodecanoyl-[acyl-carrier protein]. (3R)-3-Hydroxydodecanoyl-[acyl-carrier protein] + NADP+ <=> 3-Oxododecanoyl-[acp] + NADPH + H+ (R04964, EC 1.1.1.100). Catalysed by 3-oxoacyl-[acyl-carrier protein] reductase: TbgDal_II3240.
* Dodecanoyl-[acyl-carrier protein] + Malonyl-[acyl-carrier protein] => 3-Oxotetradecanoyl-[acp]. Dodecanoyl-[acyl-carrier protein] + Malonyl-[acyl-carrier protein] <=> 3-Oxotetradecanoyl-[acp] + CO2 + Acyl-carrier protein (R04726, EC 2.3.1.179). Catalysed by 3-oxoacyl-[acyl-carrier-protein] synthase II: TbgDal_II2150.
* 3-Oxotetradecanoyl-[acp] => (3R)-3-Hydroxytetradecanoyl-[acyl-carrier protein]. (3R)-3-Hydroxytetradecanoyl-[acyl-carrier protein] + NADP+ <=> 3-Oxotetradecanoyl-[acp] + NADPH + H+ (R04566, EC 1.1.1.100). Catalysed by 3-oxoacyl-[acyl-carrier protein] reductase: TbgDal_II3240.
* Tetradecanoyl-[acp] + Malonyl-[acyl-carrier protein] => 3-Oxohexadecanoyl-[acp]. Tetradecanoyl-[acp] + Malonyl-[acyl-carrier protein] <=> 3-Oxohexadecanoyl-[acp] + CO2 + Acyl-carrier protein (R04968, EC 2.3.1.179). Catalysed by 3-oxoacyl-[acyl-carrier-protein] synthase II: TbgDal_II2150.
* 3-Oxohexadecanoyl-[acp] => (3R)-3-Hydroxypalmitoyl-[acyl-carrier protein]. (3R)-3-Hydroxypalmitoyl-[acyl-carrier protein] + NADP+ <=> 3-Oxohexadecanoyl-[acp] + NADPH + H+ (R04543, EC 1.1.1.100). Catalysed by 3-oxoacyl-[acyl-carrier protein] reductase: TbgDal_II3240.
* Acetyl-CoA => Malonyl-CoA. ATP + Acetyl-CoA + HCO3- <=> ADP + Orthophosphate + Malonyl-CoA (R00742, EC 6.4.1.2). Catalysed by acetyl-CoA carboxylase / biotin carboxylase 1: TbgDal_VIII7320.
* Hexadecanoic acid => Palmitoyl-CoA. ATP + Hexadecanoic acid + CoA <=> AMP + Palmitoyl-CoA + Diphosphate (R01280, EC 6.2.1.3). Catalysed by long-chain-fatty-acid---CoA ligase: TbgDal_IX2190, TbgDal_IX2200, TbgDal_IX2210, TbgDal_IX2220, TbgDal_X4110, TbgDal_XI5130.
* Hexadecanoyl-[acp] => 3-Oxostearoyl-[acp]. Hexadecanoyl-[acp] + Malonyl-[acyl-carrier protein] <=> 3-Oxostearoyl-[acp] + Acyl-carrier protein + CO2 (R07762, EC 2.3.1.179, 2.3.1.199). Catalysed by 3-oxoacyl-[acyl-carrier-protein] synthase II: TbgDal_II2150; elongation of very long chain fatty acids protein 6: TbgDal_VII4670, TbgDal_VII4680, TbgDal_VII4690.
* 3-Oxostearoyl-[acp] => (3R)-3-Hydroxyoctadecanoyl-[acyl-carrier protein]. 3-Oxostearoyl-[acp] + NADPH + H+ <=> (3R)-3-Hydroxyoctadecanoyl-[acyl-carrier protein] + NADP+ (R07763, EC 1.1.1.100). Catalysed by 3-oxoacyl-[acyl-carrier protein] reductase: TbgDal_II3240.
* Palmitoyl-CoA => 3-Oxostearoyl-CoA. Malonyl-CoA + Palmitoyl-CoA <=> 3-Oxostearoyl-CoA + CoA + CO2 (R07758, EC 2.3.1.199). Catalysed by elongation of very long chain fatty acids protein 6: TbgDal_VII4670, TbgDal_VII4680, TbgDal_VII4690.
* 3-Oxostearoyl-CoA => 3-Hydroxyoctadecanoyl-CoA. 3-Oxostearoyl-CoA + NADPH + H+ <=> 3-Hydroxyoctadecanoyl-CoA + NADP+ (R07759, EC 1.1.1.330). Catalysed by 17beta-estradiol 17-dehydrogenase / very-long-chain 3-oxoacyl-CoA reductase: TbgDal_V1680.
* 3-Hydroxyoctadecanoyl-CoA => (2E)-Octadecenoyl-CoA. 3-Hydroxyoctadecanoyl-CoA <=> (2E)-Octadecenoyl-CoA + H2O (R07760, EC 4.2.1.134). Catalysed by very-long-chain (3R)-3-hydroxyacyl-CoA dehydratase: TbgDal_X12870.
* (2E)-Octadecenoyl-CoA => Stearoyl-CoA. (2E)-Octadecenoyl-CoA + NADPH + H+ <=> Stearoyl-CoA + NADP+ (R07761, EC 1.3.1.93). Catalysed by very-long-chain enoyl-CoA reductase: TbgDal_III1700.
* Links Stearoyl-CoA and Oleoyl-CoA. Stearoyl-CoA + 2 Ferrocytochrome b5 + Oxygen + 2 H+ <=> Oleoyl-CoA + 2 Ferricytochrome b5 + 2 H2O (R02222, EC 1.14.19.1). Catalysed by stearoyl-CoA desaturase (Delta-9 desaturase): TbgDal_VIII6000.
* Links Oleoyl-CoA and Linoleoyl-CoA. Oleoyl-CoA + 2 Ferrocytochrome b5 + Oxygen + 2 H+ <=> Linoleoyl-CoA + 2 Ferricytochrome b5 + 2 H2O (R11043, EC 1.14.19.6). Catalysed by omega-6 fatty acid desaturase / acyl-lipid omega-6 desaturase (Delta-12 desaturase): TbgDal_II1450.
* L-Palmitoylcarnitine => Palmitoyl-CoA. Palmitoyl-CoA + L-Carnitine <=> CoA + L-Palmitoylcarnitine (R01923, EC 2.3.1.21). Catalysed by carnitine O-palmitoyltransferase 2: TbgDal_VII2510.

[Modules complete in this genome]
* beta-Oxidation, acyl-CoA synthesis (M00086)
* Fatty acid elongation in endoplasmic reticulum (M00415)

[Related pathways]
* Citrate cycle (TCA cycle)
